Transport, Inner Membrane in an organism or community that the file does not name (part 1 of 3)
Subsystem of SRR9220556.asm1 (Gibbons-Lab/2021_microbiome_course_data), a genome-scale metabolic model of an organism or community that the file does not name. It holds 406 reactions and 334 genes.
The model file names no subsystems; reactions are grouped by the subsystem or pathway that their identifiers have in BiGG, VMH, KEGG or MetaCyc, so a group may be only a fragment of its pathway.

1. 1,2 diacylglycerol transport via flipping (periplasm to cytoplasm, n-C14:0)
   1,2-Diacyl-sn-glycerol (ditetradecanoyl, n-C14:0) [periplasm] -> 1,2-Diacyl-sn-glycerol (ditetradecanoyl, n-C14:0) [cytosol]

2. 1,2 diacylglycerol transport via flipping (periplasm to cytoplasm, n-C16:0)
   1,2-Diacyl-sn-glycerol (dihexadecanoyl, n-C16:0) [periplasm] -> 1,2-Diacyl-sn-glycerol (dihexadecanoyl, n-C16:0) [cytosol]

3. 1,2 diacylglycerol transport via flipping (periplasm to cytoplasm, n-C18:0)
   1,2-Diacyl-sn-glycerol (dioctadecanoyl, n-C18:0) [periplasm] -> 1,2-Diacyl-sn-glycerol (dioctadecanoyl, n-C18:0) [cytosol]

4. 1,2 diacylglycerol transport via flipping (periplasm to cytoplasm, n-C18:1)
   1,2-Diacyl-sn-glycerol (dioctadec-11-enoyl, n-C18:1) [periplasm] -> 1,2-Diacyl-sn-glycerol (dioctadec-11-enoyl, n-C18:1) [cytosol]

5. (R)-Propane-1,2-diol facilitated transport (periplasm)
   (R)-Propane-1,2-diol [periplasm] <-> (R)-Propane-1,2-diol [cytosol]
   Genes: k141_29_87

6. (S)-Propane-1,2-diol facilitated transport (periplasm)
   (S)-Propane-1,2-diol [periplasm] <-> (S)-Propane-1,2-diol [cytosol]
   Genes: k141_29_87

7. 1,4-alpha-D-glucan transport via ABC system (periplasm)
   1,4-alpha-D-glucan [periplasm] + ATP [cytosol] + H2O [cytosol] -> 1,4-alpha-D-glucan [cytosol] + ADP [cytosol] + H+ [cytosol] + Phosphate [cytosol]
   Genes: k141_135_103 and k141_135_104 and k141_135_105 and k141_135_106

8. 2,3-diaminopropionate transport in via proton symport
   2,3-diaminopropionate [periplasm] + H+ [periplasm] -> 2,3-diaminopropionate [cytosol] + H+ [cytosol]

9. 2 5 diketo D gluconate transport via proton symport  reversible  periplasm
   2,5-diketo-D-gluconate [periplasm] + H+ [periplasm] -> 2,5-diketo-D-gluconate [cytosol] + H+ [cytosol]

10. 2-Acyl-sn-glycero-3-phosphatidate (n-C12:0) transporter via facilitated diffusion (periplasm)
   2-dodecanoyl-sn-glycerol 3-phosphate [periplasm] -> 2-dodecanoyl-sn-glycerol 3-phosphate [cytosol]
   Genes: k141_68_175

11. 2-Acyl-sn-glycero-3-phosphatidate (n-C14:1) transporter via facilitated diffusion (periplasm)
   2-tetradec-7-enoyl-sn-glycerol 3-phosphate [periplasm] -> 2-tetradec-7-enoyl-sn-glycerol 3-phosphate [cytosol]
   Genes: k141_68_175

12. 2-Acyl-sn-glycero-3-phosphatidate (n-C16:1) transporter via facilitated diffusion (periplasm)
   2-hexadec-9-enoyl-sn-glycerol 3-phosphate [periplasm] -> 2-hexadec-9-enoyl-sn-glycerol 3-phosphate [cytosol]
   Genes: k141_68_175

13. 2-Acyl-sn-glycero-3-phosphoethanolamine (n-C12:0) transporter via facilitated diffusion (periplasm)
   2-Acyl-sn-glycero-3-phosphoethanolamine (n-C12:0) [periplasm] -> 2-Acyl-sn-glycero-3-phosphoethanolamine (n-C12:0) [cytosol]
   Genes: k141_68_175

14. 2-Acyl-sn-glycero-3-phosphoethanolamine (n-C14:0) transporter via facilitated diffusion (periplasm)
   2-Acyl-sn-glycero-3-phosphoethanolamine (n-C14:0) [periplasm] -> 2-Acyl-sn-glycero-3-phosphoethanolamine (n-C14:0) [cytosol]
   Genes: k141_68_175

15. 2-Acyl-sn-glycero-3-phosphoethanolamine (n-C14:1) transporter via facilitated diffusion (periplasm)
   2-Acyl-sn-glycero-3-phosphoethanolamine (n-C14:1) [periplasm] -> 2-Acyl-sn-glycero-3-phosphoethanolamine (n-C14:1) [cytosol]
   Genes: k141_68_175

16. 2-Acyl-sn-glycero-3-phosphoethanolamine (n-C16:0) transporter via facilitated diffusion (periplasm)
   2-Acyl-sn-glycero-3-phosphoethanolamine (n-C16:0) [periplasm] -> 2-Acyl-sn-glycero-3-phosphoethanolamine (n-C16:0) [cytosol]
   Genes: k141_68_175

17. 2-Acyl-sn-glycero-3-phosphoethanolamine (n-C16:1) transporter via facilitated diffusion (periplasm)
   2-Acyl-sn-glycero-3-phosphoethanolamine (n-C16:1) [periplasm] -> 2-Acyl-sn-glycero-3-phosphoethanolamine (n-C16:1) [cytosol]
   Genes: k141_68_175

18. 2-Acyl-sn-glycero-3-phosphoethanolamine (n-C18:0) transporter via facilitated diffusion (periplasm)
   2-Acyl-sn-glycero-3-phosphoethanolamine (n-C18:0) [periplasm] -> 2-Acyl-sn-glycero-3-phosphoethanolamine (n-C18:0) [cytosol]
   Genes: k141_68_175

19. 2-Acyl-sn-glycero-3-phosphoethanolamine (n-C18:1) transporter via facilitated diffusion (periplasm)
   2-Acyl-sn-glycero-3-phosphoethanolamine (n-C18:1) [periplasm] -> 2-Acyl-sn-glycero-3-phosphoethanolamine (n-C18:1) [cytosol]
   Genes: k141_68_175

20. 2-Acyl-sn-glycero-3-phosphoglycerol (n-C12:0) transporter via facilitated diffusion (periplasm)
   2-Acyl-sn-glycero-3-phosphoglycerol (n-C12:0) [periplasm] -> 2-Acyl-sn-glycero-3-phosphoglycerol (n-C12:0) [cytosol]
   Genes: k141_68_175

21. 2-Acyl-sn-glycero-3-phosphoglycerol (n-C14:0) transporter via facilitated diffusion (periplasm)
   2-Acyl-sn-glycero-3-phosphoglycerol (n-C14:0) [periplasm] -> 2-Acyl-sn-glycero-3-phosphoglycerol (n-C14:0) [cytosol]
   Genes: k141_68_175

22. 2-Acyl-sn-glycero-3-phosphoglycerol (n-C14:1) transporter via facilitated diffusion (periplasm)
   2-Acyl-sn-glycero-3-phosphoglycerol (n-C14:1) [periplasm] -> 2-Acyl-sn-glycero-3-phosphoglycerol (n-C14:1) [cytosol]
   Genes: k141_68_175

23. 2-Acyl-sn-glycero-3-phosphoglycerol (n-C16:0) transporter via facilitated diffusion (periplasm)
   2-Acyl-sn-glycero-3-phosphoglycerol (n-C16:0) [periplasm] -> 2-Acyl-sn-glycero-3-phosphoglycerol (n-C16:0) [cytosol]
   Genes: k141_68_175

24. 2-Acyl-sn-glycero-3-phosphoglycerol (n-C16:1) transporter via facilitated diffusion (periplasm)
   2-Acyl-sn-glycero-3-phosphoglycerol (n-C16:1) [periplasm] -> 2-Acyl-sn-glycero-3-phosphoglycerol (n-C16:1) [cytosol]
   Genes: k141_68_175

25. 2-Acyl-sn-glycero-3-phosphoglycerol (n-C18:0) transporter via facilitated diffusion (periplasm)
   2-Acyl-sn-glycero-3-phosphoglycerol (n-C18:0) [periplasm] -> 2-Acyl-sn-glycero-3-phosphoglycerol (n-C18:0) [cytosol]
   Genes: k141_68_175

26. 2-Acyl-sn-glycero-3-phosphoglycerol (n-C18:1) transporter via facilitated diffusion (periplasm)
   2-Acyl-sn-glycero-3-phosphoglycerol (n-C18:1) [periplasm] -> 2-Acyl-sn-glycero-3-phosphoglycerol (n-C18:1) [cytosol]
   Genes: k141_68_175

27. 2 ketogluconate transporter
   2-Dehydro-D-gluconate [periplasm] + H+ [periplasm] -> 2-Dehydro-D-gluconate [cytosol] + H+ [cytosol]
   Genes: k141_85_34

28. D Glycerate 2 phosphate phosphate antiporter periplasm
   D-Glycerate 2-phosphate [periplasm] + Phosphate [cytosol] -> D-Glycerate 2-phosphate [cytosol] + Phosphate [periplasm]
   Genes: k141_13_12

29. H+/Isovalerate symport (periplasm)
   3-Methylbutanoic acid [periplasm] + H+ [periplasm] -> 3-Methylbutanoic acid [cytosol] + H+ [cytosol]
   Genes: k141_135_71

30. Na+/Isovalerate symport (periplasm)
   3-Methylbutanoic acid [periplasm] + Sodium [periplasm] -> 3-Methylbutanoic acid [cytosol] + Sodium [cytosol]
   Genes: k141_135_71

31. 3 Phospho D glycerate phosphate antiporter periplasm
   3-Phospho-D-glycerate [periplasm] + Phosphate [cytosol] -> 3-Phospho-D-glycerate [cytosol] + Phosphate [periplasm]
   Genes: k141_13_12

32. 3,4DHBZ1t LPAREN pp RPAREN
   3,4-Dihydroxybenzoate [periplasm] + H+ [periplasm] -> 3,4-Dihydroxybenzoate [cytosol] + H+ [cytosol]
   Genes: k141_139_90

33. P-aminobenzoyl glutamate:H+ symporter
   4-aminobenzoyl-glutamate [periplasm] + H+ [periplasm] -> 4-aminobenzoyl-glutamate [cytosol] + H+ [cytosol]
   Genes: k141_122_13

34. 4 hydroxyphenylacetate transport in via proton symport periplasm
   4-Hydroxyphenylacetate [periplasm] + H+ [periplasm] -> 4-Hydroxyphenylacetate [cytosol] + H+ [cytosol]
   Genes: k141_81_178

35. 4 hydroxyphenylacetate transport in via proton symport periplasm
   4 Hydroxyphenylacetic acid C8H8O3 [periplasm] + H+ [periplasm] -> 4 Hydroxyphenylacetic acid C8H8O3 [cytosol] + H+ [cytosol]
   Genes: k141_81_178

36. 4-hydroxy-L-threonine transport
   4-Hydroxy-L-threonine [periplasm] + H+ [periplasm] -> 4-Hydroxy-L-threonine [cytosol] + H+ [cytosol]
   Genes: k141_106_148

37. 4 Oxopentanoate transport via Na symport
   4 Oxopentanoate [periplasm] + Sodium [periplasm] -> 4 Oxopentanoate [cytosol] + Sodium [cytosol]
   Genes: k141_135_71

38. 5-Dehydro-D-gluconate transport via proton symport, reversible (periplasm)
   5-Dehydro-D-gluconate [periplasm] + H+ [periplasm] -> 5-Dehydro-D-gluconate [cytosol] + H+ [cytosol]
   Genes: k141_49_73

39. 5-Methylthio-D-ribose transport via proton symport (periplasm)
   5-Methylthio-D-ribose [periplasm] + H+ [periplasm] -> 5-Methylthio-D-ribose [cytosol] + H+ [cytosol]

40. Acetoacetate transport via proton symport  (periplasm)
   Acetoacetate [periplasm] + H+ [periplasm] -> Acetoacetate [cytosol] + H+ [cytosol]
   Genes: k141_139_173

41. Acetaldehyde reversible transport (periplasm)
   Acetaldehyde [periplasm] <-> Acetaldehyde [cytosol]
   Genes: none (spontaneous)

42. N-acetylneuraminate proton symport (periplasm)
   N-Acetylneuraminate [periplasm] + H+ [periplasm] -> N-Acetylneuraminate [cytosol] + H+ [cytosol]
   Genes: k141_106_244

43. Citrate transport via sodium symport  periplasm
   Cis-Aconitate [periplasm] + Sodium [periplasm] -> Cis-Aconitate [cytosol] + Sodium [cytosol]

44. O-Acetyl-L-serine export via facilitated transport
   O-Acetyl-L-serine [cytosol] -> O-Acetyl-L-serine [periplasm]
   Genes: k141_129_56 or k141_153_37

45. Acetate reversible transport via proton symport (periplasm)
   Acetate [periplasm] + H+ [periplasm] -> Acetate [cytosol] + H+ [cytosol]
   Genes: k141_135_71 or k141_34_126

46. Na+/Acetate symport (periplasm)
   Acetate [periplasm] + Sodium [periplasm] -> Acetate [cytosol] + Sodium [cytosol]
   Genes: k141_135_71

47. Acetate transport in via proton symport
   Acetate [periplasm] + 2 H+ [periplasm] -> Acetate [cytosol] + 2 H+ [cytosol]
   Genes: k141_77_69

48. Adenine transport via proton symport (reversible) (periplasm)
   Adenine [periplasm] + H+ [periplasm] -> Adenine [cytosol] + H+ [cytosol]
   Genes: k141_141_19 or k141_85_57 or k141_85_6

49. Adenosine transport in via proton symport (periplasm)
   Adenosine [periplasm] + H+ [periplasm] -> Adenosine [cytosol] + H+ [cytosol]
   Genes: k141_183_4 or k141_86_126

50. AEP transport via ABC system periplasm
   2-Aminoethylphosphonate [periplasm] + ATP [cytosol] + H2O [cytosol] -> 2-Aminoethylphosphonate [cytosol] + ADP [cytosol] + H+ [cytosol] + Phosphate [cytosol]
   Genes: k141_86_148 or (k141_33_19 and k141_34_72) or (k141_135_37 and k141_135_38 and k141_135_39)

51. Aminoimidazole riboside facilitated transport periplasm
   Aminoimidazole-riboside [periplasm] <-> Aminoimidazole-riboside [cytosol]

52. 2-oxoglutarate reversible transport via symport (periplasm)
   2-Oxoglutarate [periplasm] + H+ [periplasm] -> 2-Oxoglutarate [cytosol] + H+ [cytosol]
   Genes: k141_153_47

53. D-alanyl-D-alanine (DalaDala) transport via ABC system (periplasm)
   D-Alanyl-D-alanine [periplasm] + ATP [cytosol] + H2O [cytosol] -> ADP [cytosol] + D-Alanyl-D-alanine [cytosol] + H+ [cytosol] + Phosphate [cytosol]
   Genes: (k141_92_11 and k141_92_7 and k141_92_8 and k141_92_9) or (k141_77_51 and k141_77_52 and k141_77_53 and k141_77_54 and k141_77_55) or (k141_92_10 and k141_92_11 and k141_92_7 and k141_92_8 and k141_92_9)

54. Allantoin transport in via proton symport (periplasm)
   Allantoin [periplasm] + H+ [periplasm] -> Allantoin [cytosol] + H+ [cytosol]
   Genes: k141_121_12

55. D-allose transport via ABC system (periplasm)
   D-Allose [periplasm] + ATP [cytosol] + H2O [cytosol] -> ADP [cytosol] + D-Allose [cytosol] + H+ [cytosol] + Phosphate [cytosol]
   Genes: k141_139_100 and k141_85_89 and k141_85_90

56. Ampicilin transport  periplasm
   Ampicillin [periplasm] -> Ampicillin [cytosol]

57. L-asparagine reversible transport via proton symport (periplasm)
   L-Asparagine [periplasm] + H+ [periplasm] -> L-Asparagine [cytosol] + H+ [cytosol]
   Genes: k141_105_3

58. Arsenite efflux via ATP hydrolysis (periplasm), EC 3.6.3.16
   Arsenite [cytosol] + ATP [cytosol] + H2O [cytosol] -> ADP [cytosol] + Arsenite [periplasm] + H+ [cytosol] + Phosphate [cytosol]
   Genes: k141_27_27

59. Arsenate reversible transport via symport (periplasm)
   Arsenate [periplasm] + H+ [periplasm] -> Arsenate [cytosol] + H+ [cytosol]
   Genes: k141_106_22 or k141_27_37

60. L-aspartate transport via ABC system (periplasm), EC 3.6.3.21
   L-Aspartate [periplasm] + ATP [cytosol] + H2O [cytosol] -> ADP [cytosol] + L-Aspartate [cytosol] + H+ [cytosol] + Phosphate [cytosol]
   Genes: (k141_106_286 and k141_106_287 and k141_106_288 and k141_106_289) or (k141_155_86 and k141_155_87 and k141_155_88 and k141_155_89)

61. L-aspartate uptake via facillitated diffusion
   L-Aspartate [periplasm] <-> L-Aspartate [cytosol]
   Genes: k141_159_67

62. Succinate:aspartate antiporter (periplasm)
   L-Aspartate [periplasm] + Succinate [cytosol] <-> L-Aspartate [cytosol] + Succinate [periplasm]
   Genes: k141_135_18 or k141_155_63 or k141_81_5

63. Succinate transport via diffusion in (periplasm)
   Succinate [periplasm] <-> Succinate [cytosol]
   Genes: k141_159_67

64. Citrate transport via succinate antiport (periplasm)
   Citrate [periplasm] + Succinate [cytosol] -> Citrate [cytosol] + Succinate [periplasm]
   Genes: k141_155_54

65. Succinate transport via proton symport (2 H) (periplasm)
   2 H+ [periplasm] + Succinate [periplasm] -> 2 H+ [cytosol] + Succinate [cytosol]
   Genes: k141_34_126 or k141_77_69

66. Succinate:fumarate antiporter (periplasm)
   Fumarate [periplasm] + Succinate [cytosol] <-> Fumarate [cytosol] + Succinate [periplasm]
   Genes: k141_135_18 or k141_155_63 or k141_81_5

67. Fumarate transport via diffusion in (periplasm)
   Fumarate [periplasm] <-> Fumarate [cytosol]
   Genes: k141_159_67

68. Succintate transport via proton symport (3 H) (periplasm)
   3 H+ [periplasm] + Succinate [periplasm] -> 3 H+ [cytosol] + Succinate [cytosol]
   Genes: k141_135_18 or k141_81_5

69. Succinate:malate antiporter (periplasm)
   L-Malate [periplasm] + Succinate [cytosol] <-> L-Malate [cytosol] + Succinate [periplasm]
   Genes: k141_135_18 or k141_155_63 or k141_81_5

70. Succinate:D-tartrate antiporter (periplasm)
   Succinate [cytosol] + D-tartrate [periplasm] <-> Succinate [periplasm] + D-tartrate [cytosol]
   Genes: k141_135_18

71. Tartrate/succinate antiporter (periplasm)
   Succinate [cytosol] + L-tartrate [periplasm] <-> Succinate [periplasm] + L-tartrate [cytosol]
   Genes: k141_106_96

72. D Tartrate facilitated transport periplasm
   D-tartrate [periplasm] <-> D-tartrate [cytosol]
   Genes: k141_124_1

73. Aspartate transport via proton symport (2 H) (periplasm)
   L-Aspartate [periplasm] + 2 H+ [periplasm] -> L-Aspartate [cytosol] + 2 H+ [cytosol]
   Genes: k141_77_69

74. L-asparate transport via proton symport (3 H) (periplasm)
   L-Aspartate [periplasm] + 3 H+ [periplasm] -> L-Aspartate [cytosol] + 3 H+ [cytosol]
   Genes: k141_135_18 or k141_81_5

75. L-aspartate transport in via proton symport (periplasm)
   L-Aspartate [periplasm] + H+ [periplasm] -> L-Aspartate [cytosol] + H+ [cytosol]
   Genes: k141_135_61

76. Beta-alanine transport in via proton symport (periplasm)
   Beta-Alanine [periplasm] + H+ [periplasm] -> Beta-Alanine [cytosol] + H+ [cytosol]
   Genes: k141_68_9 or k141_81_72 or k141_97_31

77. Bicarbonate transport via ABC system (periplasm)
   ATP [cytosol] + H2O [cytosol] + Bicarbonate [periplasm] -> ADP [cytosol] + H+ [cytosol] + Bicarbonate [cytosol] + Phosphate [cytosol]
   Genes: k141_5_6

78. Biotin transport via proton symport (periplasm)
   Biotin [periplasm] + H+ [periplasm] -> Biotin [cytosol] + H+ [cytosol]

79. Butanesulfonate transport via ABC system (periplasm)
   ATP [cytosol] + Butanesulfonate [periplasm] + H2O [cytosol] -> ADP [cytosol] + Butanesulfonate [cytosol] + H+ [cytosol] + Phosphate [cytosol]
   Genes: k141_18_92 or k141_5_6 or (k141_18_92 and k141_18_95) or (k141_5_5 and k141_5_6) or (k141_18_92 and k141_18_94 and k141_18_95) or (k141_5_5 and k141_5_6 and k141_5_7)

80. Butyrate transport via proton symport, reversible (periplasm)
   Butyrate (n-C4:0) [periplasm] + H+ [periplasm] -> Butyrate (n-C4:0) [cytosol] + H+ [cytosol]
   Genes: k141_135_71 or k141_139_173

81. Butyrate transport via sodium symport (periplasm)
   Butyrate (n-C4:0) [periplasm] + Sodium [periplasm] -> Butyrate (n-C4:0) [cytosol] + Sodium [cytosol]
   Genes: k141_135_71

82. Benzyl alcohol transport in via proton symport (periplasm)
   Benzyl alcohol [periplasm] + H+ [periplasm] -> Benzyl alcohol [cytosol] + H+ [cytosol]

83. Benzoate transport in via proton symport (periplasm)
   Benzoate [periplasm] + H+ [periplasm] -> Benzoate [cytosol] + H+ [cytosol]
   Genes: k141_5_15

84. Benzoate transport in via proton symport  2H
   Benzoate [periplasm] + 2 H+ [periplasm] -> Benzoate [cytosol] + 2 H+ [cytosol]
   Genes: k141_77_69

85. Calcium transport via ABC system (periplasm), EC 3.6.3.8
   ATP [cytosol] + Calcium [periplasm] + H2O [cytosol] -> ADP [cytosol] + Calcium [cytosol] + H+ [cytosol] + Phosphate [cytosol]
   Genes: k141_81_106

86. Catechol transport via diffusion   periplasm
   Catechol [periplasm] <-> Catechol [cytosol]

87. L-Cysteinylglycine (Cys-Gly) transport via ABC system (periplasm)
   ATP [cytosol] + Cys Gly [periplasm] + H2O [cytosol] -> ADP [cytosol] + Cys Gly [cytosol] + H+ [cytosol] + Phosphate [cytosol]
   Genes: k141_77_51 and k141_77_52 and k141_77_53 and k141_77_54 and k141_77_55

88. Citrate proton symport periplasm
   Citrate [periplasm] + H+ [periplasm] -> Citrate [cytosol] + H+ [cytosol]
   Genes: k141_153_47 or k141_29_69

89. Chloramphenicol transport via diffusion  periplasm to cytosol
   Chloramphenicol [periplasm] -> Chloramphenicol [cytosol]

90. CO2 transporter via diffusion (periplasm)
   CO2 [periplasm] <-> CO2 [cytosol]
   Genes: none (spontaneous)

91. Coprogen transport via ABC system (periplasm)
   ATP [cytosol] + Coprogen [periplasm] + H2O [cytosol] -> ADP [cytosol] + Coprogen [cytosol] + H+ [cytosol] + Phosphate [cytosol]
   Genes: k141_142_12 and k141_142_13 and k141_142_14

92. Creatine transport via proton symport  reversible  periplasm
   Creatine cytosol [periplasm] + H+ [periplasm] -> Creatine cytosol [cytosol] + H+ [cytosol]
   Genes: k141_135_32

93. L-carnitine transport via ABC system (periplasm)
   ATP [cytosol] + L-Carnitine [periplasm] + H2O [cytosol] -> ADP [cytosol] + L-Carnitine [cytosol] + H+ [cytosol] + Phosphate [cytosol]
   Genes: (k141_139_74 and k141_139_75) or (k141_68_23 and k141_68_24) or (k141_68_23 and k141_68_24 and k141_68_25)

94. L-carnitine outward transport (H+ antiport)
   L-Carnitine [periplasm] + H+ [periplasm] -> L-Carnitine [cytosol] + H+ [cytosol]
   Genes: k141_135_32

95. Carnitine/butyrobetaine antiporter (periplasm)
   L-Carnitine [periplasm] + Gamma-butyrobetaine [cytosol] -> L-Carnitine [cytosol] + Gamma-butyrobetaine [periplasm]
   Genes: k141_34_96

96. Cytosine transport in via proton symport (periplasm)
   Cytosine [periplasm] + H+ [periplasm] -> Cytosine [cytosol] + H+ [cytosol]
   Genes: k141_5_32

97. Crotonobetaine transport via ABC system (periplasm)
   ATP [cytosol] + Crotonobetaine [periplasm] + H2O [cytosol] -> ADP [cytosol] + Crotonobetaine [cytosol] + H+ [cytosol] + Phosphate [cytosol]
   Genes: k141_68_23 and k141_68_24 and k141_68_25

98. Cronobetaine outward transport (H+ antiport)
   Crotonobetaine [periplasm] + H+ [periplasm] <-> Crotonobetaine [cytosol] + H+ [cytosol]
   Genes: k141_135_32

99. Copper transport via ABC system (periplasm), EC 3.6.3.4
   ATP [cytosol] + Copper [periplasm] + H2O [cytosol] -> ADP [cytosol] + Copper [cytosol] + H+ [cytosol] + Phosphate [cytosol]
   Genes: k141_146_17 or (k141_178_38 and k141_54_6)

100. Cyanate transport via proton symport  periplasm
   Hydrogen cyanide [periplasm] + H+ [periplasm] -> Hydrogen cyanide [cytosol] + H+ [cytosol]
   Genes: k141_178_110 or k141_5_27

101. Cyanate transport via proton symport (periplasm)
   Cyanate [periplasm] + H+ [periplasm] -> Cyanate [cytosol] + H+ [cytosol]
   Genes: k141_5_27

102. D-cysteine uptake via ABC system (periplasm)
   ATP [cytosol] + D-Cysteine [periplasm] + H2O [cytosol] -> ADP [cytosol] + D-Cysteine [cytosol] + H+ [cytosol] + Phosphate [cytosol]

103. Cytidine transport in via proton symport (periplasm)
   Cytidine [periplasm] + H+ [periplasm] -> Cytidine [cytosol] + H+ [cytosol]
   Genes: k141_183_4 or k141_86_126

104. Deoxyadenosine transport in via proton symport (periplasm)
   Deoxyadenosine [periplasm] + H+ [periplasm] -> Deoxyadenosine [cytosol] + H+ [cytosol]
   Genes: k141_183_4 or k141_86_126

105. D-alanine transport via ABC peptide transporter
   D-Alanine [periplasm] + ATP [cytosol] + H2O [cytosol] -> ADP [cytosol] + D-Alanine [cytosol] + H+ [cytosol] + Phosphate [cytosol]
   Genes: k141_49_117 and k141_49_118 and k141_49_119 and k141_49_120 and k141_49_123

106. D-alanine transport in via proton symport (periplasm)
   D-Alanine [periplasm] + H+ [periplasm] -> D-Alanine [cytosol] + H+ [cytosol]
   Genes: k141_81_72 or k141_97_31

107. M-diaminopimelic acid ABC transport (periplasm)
   Meso-2,6-Diaminoheptanedioate [periplasm] + ATP [cytosol] + H2O [cytosol] -> Meso-2,6-Diaminoheptanedioate [cytosol] + ADP [cytosol] + H+ [cytosol] + Phosphate [cytosol]
   Genes: k141_29_17

108. Deoxycytidine transport in via proton symport (periplasm)
   Deoxycytidine [periplasm] + H+ [periplasm] -> Deoxycytidine [cytosol] + H+ [cytosol]
   Genes: k141_183_4 or k141_86_126

109. 2-dehydro-3-deoxy-D-gluconate transport via proton symport, reversible (periplasm)
   2-Dehydro-3-deoxy-D-gluconate [periplasm] + H+ [periplasm] -> 2-Dehydro-3-deoxy-D-gluconate [cytosol] + H+ [cytosol]
   Genes: k141_110_61

110. Deoxyguanosine transport in via proton symport (periplasm)
   Deoxyguanosine [periplasm] + H+ [periplasm] -> Deoxyguanosine [cytosol] + H+ [cytosol]
   Genes: k141_183_4

111. Deoxyinosine transport in via proton symport (periplasm)
   Deoxyinosine [periplasm] + H+ [periplasm] -> Deoxyinosine [cytosol] + H+ [cytosol]
   Genes: k141_183_4

112. Deoxy D ribose transport via proton symport periplasm
   Deoxyribose [periplasm] + H+ [periplasm] -> Deoxyribose [cytosol] + H+ [cytosol]
   Genes: k141_68_143

113. D-serine transport in via proton symport (periplasm)
   H+ [periplasm] + D-Serine [periplasm] -> H+ [cytosol] + D-Serine [cytosol]
   Genes: k141_81_72 or k141_97_31

114. Deoxyuridine transport in via proton symport (periplasm)
   Deoxyuridine [periplasm] + H+ [periplasm] -> Deoxyuridine [cytosol] + H+ [cytosol]
   Genes: k141_183_4 or k141_86_126

115. 1-deoxy-d-xyluose transport
   1-deoxy-D-xylulose [periplasm] + H+ [periplasm] -> 1-deoxy-D-xylulose [cytosol] + H+ [cytosol]

116. D-lactate transport via proton symport (periplasm)
   H+ [periplasm] + D-Lactate [periplasm] -> H+ [cytosol] + D-Lactate [cytosol]
   Genes: k141_106_2 or k141_141_68

117. Ethanolamine transport in via proton symport
   Ethanolamine [periplasm] + H+ [periplasm] -> Ethanolamine [cytosol] + H+ [cytosol]
   Genes: k141_86_169

118. Ethanesulfonate transport via ABC system (periplasm)
   ATP [cytosol] + Ethanesulfonate [periplasm] + H2O [cytosol] -> ADP [cytosol] + Ethanesulfonate [cytosol] + H+ [cytosol] + Phosphate [cytosol]
   Genes: k141_18_92 or k141_5_6 or (k141_18_92 and k141_18_95) or (k141_5_5 and k141_5_6) or (k141_18_92 and k141_18_94 and k141_18_95) or (k141_5_5 and k141_5_6 and k141_5_7)

119. Ethanol reversible transport via diffusion (periplasm)
   Ethanol [periplasm] <-> Ethanol [cytosol]
   Genes: none (spontaneous)

120. Fructose-6-phosphate transport via phosphate antiport (periplasm)
   D-Fructose 6-phosphate [periplasm] + 2 Phosphate [cytosol] -> D-Fructose 6-phosphate [cytosol] + 2 Phosphate [periplasm]
   Genes: k141_85_8

121. Fatty-acid--CoA ligase (butanoate transport via vectoral Co-A coupling)
   ATP [cytosol] + Butyrate (n-C4:0) [periplasm] + Coenzyme A [cytosol] + H+ [periplasm] -> AMP [cytosol] + Butanoyl-CoA [cytosol] + H+ [cytosol] + Diphosphate [cytosol]
   Genes: k141_34_99

122. Fatty-acid--CoA ligase (isovalerate transport via vectoral Co-A coupling)
   3-Methylbutanoic acid [periplasm] + ATP [cytosol] + Coenzyme A [cytosol] + H+ [periplasm] -> AMP [cytosol] + H+ [cytosol] + Isovaleryl-CoA [cytosol] + Diphosphate [cytosol]
   Genes: k141_34_99

123. Fatty-acid--CoA ligase (pentanoate / valerate transport via vectoral Co-A coupling)
   ATP [cytosol] + Coenzyme A [cytosol] + H+ [periplasm] + Pentanoate [periplasm] -> AMP [cytosol] + H+ [cytosol] + Diphosphate [cytosol] + Pentanoyl-CoA [cytosol]
   Genes: k141_129_189 or k141_178_96 or k141_34_99

124. FAD transporter, periplasm
   Flavin adenine dinucleotide oxidized [cytosol] -> Flavin adenine dinucleotide oxidized [periplasm]
   Genes: k141_29_78

125. Formaldehyde transport via diffusion (periplasm)
   Formaldehyde [periplasm] <-> Formaldehyde [cytosol]
   Genes: none (spontaneous)

126. Iron (III) transport via ABC system (GTP) (periplasm)
   Iron (Fe3+) [periplasm] + GTP [cytosol] + H2O [cytosol] -> Iron (Fe3+) [cytosol] + GDP [cytosol] + H+ [cytosol] + Phosphate [cytosol]
   Genes: k141_49_66

127. Enterochelin transport2 via ABC system periplasm
   ATP [cytosol] + Enterochelin [cytosol] + H2O [cytosol] -> ADP [cytosol] + Enterochelin [periplasm] + H+ [cytosol] + Phosphate [cytosol]
   Genes: k141_146_51 or k141_33_74

128. Enterochelin transport (secretion)
   Enterochelin [cytosol] + H+ [periplasm] -> Enterochelin [periplasm] + H+ [cytosol]
   Genes: k141_155_34

129. FMN transporter, periplasm
   FMN C17H19N4O9P [cytosol] -> FMN C17H19N4O9P [periplasm]
   Genes: k141_29_78

130. Fructoselysine transport via proton symport (periplasm)
   Fructoselysine [periplasm] + H+ [periplasm] -> Fructoselysine [cytosol] + H+ [cytosol]

131. D-fructuronate transport via proton symport, reversible (periplasm)
   D-Fructuronate [periplasm] + H+ [periplasm] -> D-Fructuronate [cytosol] + H+ [cytosol]
   Genes: k141_81_142

132. L-fucose transport via proton symport (periplasm)
   L-Fucose [periplasm] + H+ [periplasm] -> L-Fucose [cytosol] + H+ [cytosol]
   Genes: k141_68_143

133. Fumarate transport via proton symport (2 H) (periplasm)
   Fumarate [periplasm] + 2 H+ [periplasm] -> Fumarate [cytosol] + 2 H+ [cytosol]
   Genes: k141_77_69

134. Fumarate transport via proton symport (3 H) (periplasm)
   Fumarate [periplasm] + 3 H+ [periplasm] -> Fumarate [cytosol] + 3 H+ [cytosol]
   Genes: k141_135_18 or k141_155_63 or k141_81_5

135. Sn-glycerol-3-phosphocholine transport via ABC system (periplasm)
   ATP [cytosol] + Sn-Glycero-3-phosphocholine [periplasm] + H2O [cytosol] -> ADP [cytosol] + Sn-Glycero-3-phosphocholine [cytosol] + H+ [cytosol] + Phosphate [cytosol]
   Genes: k141_49_112 and k141_49_113 and k141_49_114 and k141_49_115

136. Sn-glycerol-3-phosphoethanolamine transport via ABC system (periplasm)
   ATP [cytosol] + Sn-Glycero-3-phosphoethanolamine [periplasm] + H2O [cytosol] -> ADP [cytosol] + Sn-Glycero-3-phosphoethanolamine [cytosol] + H+ [cytosol] + Phosphate [cytosol]
   Genes: k141_49_112 and k141_49_113 and k141_49_114 and k141_49_115

137. Sn-glycerol-3-phosphoglycerol transport via ABC system (periplasm)
   ATP [cytosol] + Glycerophosphoglycerol [periplasm] + H2O [cytosol] -> ADP [cytosol] + Glycerophosphoglycerol [cytosol] + H+ [cytosol] + Phosphate [cytosol]
   Genes: k141_49_112 and k141_49_113 and k141_49_114 and k141_49_115

138. Sn-glycerol-3-phosphoethanolamine transport via ABC system (periplasm)
   ATP [cytosol] + Sn-Glycero-3-phospho-1-inositol [periplasm] + H2O [cytosol] -> ADP [cytosol] + Sn-Glycero-3-phospho-1-inositol [cytosol] + H+ [cytosol] + Phosphate [cytosol]
   Genes: k141_49_112 and k141_49_113 and k141_49_114 and k141_49_115

139. Sn-glycerol-3-phosphoserine transport via ABC system (periplasm)
   ATP [cytosol] + Glycerophosphoserine [periplasm] + H2O [cytosol] -> ADP [cytosol] + Glycerophosphoserine [cytosol] + H+ [cytosol] + Phosphate [cytosol]
   Genes: k141_49_112 and k141_49_113 and k141_49_114 and k141_49_115

140. Glucose-6-phosphate transport via phosphate antiport (periplasm)
   D-Glucose 6-phosphate [periplasm] + 2 Phosphate [cytosol] -> D-Glucose 6-phosphate [cytosol] + 2 Phosphate [periplasm]
   Genes: k141_85_8

141. L-galactonate transport via proton symport (periplasm)
   L-Galactonate [periplasm] + H+ [periplasm] -> L-Galactonate [cytosol] + H+ [cytosol]
   Genes: k141_81_187

142. D-galactonate transport via proton symport (periplasm)
   D-Galactonate [periplasm] + H+ [periplasm] -> D-Galactonate [cytosol] + H+ [cytosol]
   Genes: k141_85_34

143. D-galactarte transport via proton symport, reversible (periplasm)
   D-Galactarate [periplasm] + H+ [periplasm] -> D-Galactarate [cytosol] + H+ [cytosol]
   Genes: k141_106_157 or k141_13_5 or k141_68_131 or k141_85_34

144. D-galacturonate transport via proton symport, reversible (periplasm)
   D-Galacturonate [periplasm] + H+ [periplasm] -> D-Galacturonate [cytosol] + H+ [cytosol]
   Genes: k141_106_123 or (k141_183_13 and k141_183_15)

145. D-galactose transport via ABC system (periplasm), EC 3.6.3.17
   ATP [cytosol] + D-Galactose [periplasm] + H2O [cytosol] -> ADP [cytosol] + D-Galactose [cytosol] + H+ [cytosol] + Phosphate [cytosol]
   Genes: (k141_139_100 and k141_139_101 and k141_139_99) or (k141_81_90 and k141_81_92 and k141_81_93) or (k141_81_90 and k141_81_91 and k141_81_92 and k141_81_93)

146. D-galactose transport in via proton symport (periplasm)
   D-Galactose [periplasm] + H+ [periplasm] -> D-Galactose [cytosol] + H+ [cytosol]
   Genes: k141_183_28

147. D-Glucosamine 6-phosphate transport via phosphate antiport (periplasm)
   D-Glucosamine 6-phosphate [periplasm] + 2 Phosphate [cytosol] -> D-Glucosamine 6-phosphate [cytosol] + 2 Phosphate [periplasm]
   Genes: k141_85_8

148. D-gluconate transport via proton symport, reversible (periplasm)
   D-Gluconate [periplasm] + H+ [periplasm] -> D-Gluconate [cytosol] + H+ [cytosol]
   Genes: k141_49_100 or k141_49_73 or k141_81_142

149. D-glucarate transport via proton symport, reversible (periplasm)
   D-Glucarate [periplasm] + H+ [periplasm] -> D-Glucarate [cytosol] + H+ [cytosol]
   Genes: k141_106_157 or k141_13_5 or k141_68_131 or k141_85_34